Carbon fixation in photosynthetic organisms in Saccharomyces cerevisiae S288C
Subsystem of OptFlux repository model yeast_7.6, a genome-scale metabolic model of Saccharomyces cerevisiae S288C. It holds 2 reactions and 2 genes.
The model file names no subsystems; reactions are grouped by the subsystem or pathway that their identifiers have in BiGG, VMH, KEGG or MetaCyc, so a group may be only a fragment of its pathway.

reaction | equation | compartment | EC | gene rule | PMID
r_0990: sedoheptulose 1,7-bisphosphate D-glyceraldehyde-3-phosphate-lyase | sedoheptulose 1,7-bisphosphate <-> D-erythrose 4-phosphate + dihydroxyacetone phosphate | cytoplasm | - | FBA1 [YKL060C] | -
r_2126: sedoheptulose bisphosphatase | sedoheptulose 1,7-bisphosphate -> sedoheptulose 7-phosphate + phosphate | cytoplasm | - | SHB17 [YKR043C] | 21663798, 22672422